# Biosynthesis of nucleotide sugars - Entomoplasma freundtii
KEGG pathway efr01250
Organism: Entomoplasma freundtii (Prokaryotes > Bacteria > Mycoplasmatota > Entomoplasma)
Derived from the reference map by orthology, which does not show that the pathway is active here.
Class: Pathway map

Reactions:
* D-Fructose 6-phosphate <=> D-Mannose 6-phosphate. D-Mannose 6-phosphate <=> D-Fructose 6-phosphate (R00772, EC 5.3.1.8). Catalysed by mannose-6-phosphate isomerase: manA (EFREU_v1c02120).
* alpha-D-Glucose 6-phosphate => D-Glucose 1-phosphate. D-Glucose 1-phosphate <=> alpha-D-Glucose 6-phosphate (R00959, EC 5.4.2.2). Catalysed by phosphoglucomutase: manB (EFREU_v1c04780).
* alpha-D-Glucose 6-phosphate <=> D-Fructose 6-phosphate (R13199, EC 5.3.1.9). Catalysed by glucose-6-phosphate isomerase: pgi (EFREU_v1c05070).
